SRR9220211.asm1 (Gibbons-Lab/2021_microbiome_course_data): Vitamin B6 metabolism
Organism: an organism or community that the file does not name
3 reactions and 1 gene.
The model file names no subsystems; reactions are grouped by the subsystem or pathway that their identifiers have in BiGG, VMH, KEGG or MetaCyc, so a group may be only a fragment of its pathway.

reaction | equation | compartment | EC | gene rule | PMID
P52O | 2-Oxoglutarate + Pyridoxamine 5'-phosphate → D-Glutamate + Pyridoxal 5'-phosphate | cytosol | - | - | -
PYDXNO: Pyridoxine oxidase | O2 + Pyridoxine → Hydrogen peroxide + Pyridoxal | cytosol | 1.1.3.12, 1.4.3.5 | - | -
PYDXOR: Pyridoxine:NADP+ 4-oxidoreductase | H+ + NADPH + Pyridoxal → NADP+ + Pyridoxine | cytosol | 1.1.1.65 | k141_78_24 | -